Pathway: Nucleotide metabolism - Microbacterium sp. 1.5R
KEGG pathway micr01232
Organism: Microbacterium sp. 1.5R (Prokaryotes > Bacteria > Actinomycetota > Microbacterium)
The steps and any description are KEGG's general ones. This genome's genes are matched to them by orthology.
Class: Pathway map

[Deoxyribonucleotide biosynthesis, ADP/GDP/CDP/UDP => dATP/dGTP/dCTP/dUTP (module M00053, complete in this genome)]
Step 1: ADP => dADP. dADP + Thioredoxin disulfide + H2O <=> Thioredoxin + ADP (R02017, EC 1.17.4.1). Catalysed by ribonucleoside-diphosphate reductase alpha chain: BMW26_15090; ribonucleoside-diphosphate reductase beta chain: BMW26_15085.
Step 2: dADP <=> dATP. ATP + dADP <=> ADP + dATP (R01137, EC 2.7.4.6). Catalysed by nucleoside-diphosphate kinase: BMW26_10155.
Step 3: New starting compound: GDP => dGDP. dGDP + Thioredoxin disulfide + H2O <=> GDP + Thioredoxin (R02019, EC 1.17.4.1). Catalysed by ribonucleoside-diphosphate reductase alpha chain: BMW26_15090; ribonucleoside-diphosphate reductase beta chain: BMW26_15085.
Step 4: dGDP <=> dGTP. ATP + dGDP <=> ADP + dGTP (R01857, EC 2.7.4.6). Catalysed by nucleoside-diphosphate kinase: BMW26_10155.
Step 5: New starting compound: CDP => dCDP. dCDP + Thioredoxin disulfide + H2O <=> Thioredoxin + CDP (R02024, EC 1.17.4.1). Catalysed by ribonucleoside-diphosphate reductase alpha chain: BMW26_15090; ribonucleoside-diphosphate reductase beta chain: BMW26_15085.
Step 6: dCDP <=> dCTP. ATP + dCDP <=> ADP + dCTP (R02326, EC 2.7.4.6). Catalysed by nucleoside-diphosphate kinase: BMW26_10155.
Step 7: New starting compound: UDP <=> dUDP. dUDP + Thioredoxin disulfide + H2O <=> Thioredoxin + UDP (R02018, EC 1.17.4.1). Catalysed by ribonucleoside-diphosphate reductase alpha chain: BMW26_15090; ribonucleoside-diphosphate reductase beta chain: BMW26_15085.
Step 8: dUDP <=> dUTP. ATP + dUDP <=> ADP + dUTP (R02331, EC 2.7.4.6). Catalysed by nucleoside-diphosphate kinase: BMW26_10155.

[Pyrimidine deoxyribonucleotide biosynthesis, UDP => dTTP (module M00938, complete in this genome)]
Step 1: UDP <=> dUDP. Reaction R02018 (BMW26_15090, BMW26_15085), as in step 7 of module M00053.
Step 2: dUDP <=> dUTP. Reaction R02331 (BMW26_10155), as in step 8 of module M00053.
Step 3: dUTP => dUMP. dUTP + H2O <=> dUMP + Diphosphate (R02100, EC 3.6.1.23). Catalysed by dUTP diphosphatase: BMW26_09005.
Step 4: dUMP => dTMP. dUMP + 5,10-Methylenetetrahydrofolate <=> Dihydrofolate + dTMP (R02101, EC 2.1.1.45). Catalysed by thymidylate synthase: BMW26_07140.
Step 5: dTMP => dTDP. ATP + dTMP <=> ADP + dTDP (R02094, EC 2.7.4.9). Catalysed by dTMP kinase: BMW26_12515.
Step 6: dTDP <=> dTTP. ATP + dTDP <=> ADP + dTTP (R02093, EC 2.7.4.6). Catalysed by nucleoside-diphosphate kinase: BMW26_10155.

[Guanine ribonucleotide biosynthesis, IMP => GDP,GTP (module M00050, complete in this genome)]
Step 1: IMP => Xanthosine 5'-phosphate. IMP + NAD+ + H2O <=> Xanthosine 5'-phosphate + NADH + H+ (R01130, EC 1.1.1.205). Catalysed by IMP dehydrogenase: BMW26_04150, BMW26_04200.
Step 2: Xanthosine 5'-phosphate => GMP. ATP + Xanthosine 5'-phosphate + Ammonia <=> AMP + Diphosphate + GMP (R01230, EC 6.3.5.2). Catalysed by GMP synthase (glutamine-hydrolysing): BMW26_04265, BMW26_13565. Alternatively: ATP + Xanthosine 5'-phosphate + L-Glutamine + H2O <=> AMP + Diphosphate + GMP + L-Glutamate (R01231, EC 6.3.5.2). Catalysed by GMP synthase (glutamine-hydrolysing): BMW26_04265, BMW26_13565.
Step 3: GMP <=> GDP. ATP + GMP <=> ADP + GDP (R00332, EC 2.7.4.8). Catalysed by guanylate kinase: BMW26_08605.
Step 4: GDP <=> GTP. ATP + GDP <=> ADP + GTP (R00330, EC 2.7.4.6). Catalysed by nucleoside-diphosphate kinase: BMW26_10155.

[Pyrimidine ribonucleotide biosynthesis, UMP => UDP/UTP,CDP/CTP (module M00052, complete in this genome)]
Step 1: UMP <=> UDP. ATP + UMP <=> ADP + UDP (R00158, EC 2.7.4.22). Catalysed by uridylate kinase: BMW26_07930.
Step 2: UDP <=> UTP. ATP + UDP <=> ADP + UTP (R00156, EC 2.7.4.6). Catalysed by nucleoside-diphosphate kinase: BMW26_10155.
Step 3: UTP => CTP. ATP + UTP + Ammonia <=> ADP + Orthophosphate + CTP (R00571, EC 6.3.4.2). Catalysed by CTP synthase: BMW26_10945. Alternatively: ATP + UTP + L-Glutamine + H2O <=> ADP + Orthophosphate + CTP + L-Glutamate (R00573, EC 6.3.4.2). Catalysed by CTP synthase: BMW26_10945.
Step 4: CTP <=> CDP. ATP + CDP <=> ADP + CTP (R00570, EC 2.7.4.6). Catalysed by nucleoside-diphosphate kinase: BMW26_10155.

[Adenine ribonucleotide biosynthesis, IMP => ADP,ATP (module M00049, complete in this genome)]
Step 1: IMP => N6-(1,2-Dicarboxyethyl)-AMP. GTP + IMP + L-Aspartate <=> GDP + Orthophosphate + N6-(1,2-Dicarboxyethyl)-AMP (R01135, EC 6.3.4.4). Catalysed by adenylosuccinate synthase: BMW26_00535.
Step 2: N6-(1,2-Dicarboxyethyl)-AMP => AMP. N6-(1,2-Dicarboxyethyl)-AMP <=> Fumarate + AMP (R01083, EC 4.3.2.2). Catalysed by adenylosuccinate lyase: BMW26_16820.
Step 3: AMP <=> ADP. ATP + AMP <=> 2 ADP (R00127, EC 2.7.4.3). Catalysed by adenylate kinase: BMW26_13025.
Step 4: ADP <=> ATP. ATP + NDP <=> ADP + Nucleoside triphosphate (R00331, EC 2.7.4.6). Catalysed by nucleoside-diphosphate kinase: BMW26_10155.

[Adenine ribonucleotide degradation, AMP => Urate (module M00958, partly present)]
Step 1: AMP => IMP. Reaction R00181. No gene is listed for this step.
Step 2: IMP => Inosine. IMP + H2O <=> Inosine + Orthophosphate (R01126, EC 3.1.3.5). Catalysed by 5'-nucleotidase: BMW26_04210; 5'-nucleotidase: BMW26_15970.
Step 3: From the substrate of step 1: AMP => Adenosine. AMP + H2O <=> Adenosine + Orthophosphate (R00183, EC 3.1.3.5). Catalysed by 5'-nucleotidase: BMW26_04210; 5'-nucleotidase: BMW26_15970.
Step 4: Adenosine => Inosine. Adenosine + H2O <=> Inosine + Ammonia (R01560, EC 3.5.4.4). Catalysed by adenosine deaminase: BMW26_11500.
Step 5: Inosine <=> Hypoxanthine. Inosine + Orthophosphate <=> Hypoxanthine + alpha-D-Ribose 1-phosphate (R01863, EC 2.4.2.1). Catalysed by purine-nucleoside phosphorylase: BMW26_11430; purine-nucleoside phosphorylase: BMW26_01525.
Step 6: Hypoxanthine => Xanthine. Reaction R01768 or R01769. No gene is listed for this step.
Step 7: Xanthine => Urate. Reaction R02103 or R02107. No gene is listed for this step.

[Guanine ribonucleotide degradation, GMP => Urate (module M00959, partly present)]
Step 1: GMP => Guanosine. GMP + H2O <=> Guanosine + Orthophosphate (R01227, EC 3.1.3.5). Catalysed by 5'-nucleotidase: BMW26_04210; 5'-nucleotidase: BMW26_15970.
Step 2: Guanosine <=> Guanine. Guanosine + Orthophosphate <=> Guanine + alpha-D-Ribose 1-phosphate (R02147, EC 2.4.2.1). Catalysed by purine-nucleoside phosphorylase: BMW26_11430; purine-nucleoside phosphorylase: BMW26_01525.
Step 3: Guanine => Xanthine. Reaction R01676. No gene is listed for this step.
Step 4: Xanthine => Urate. Reaction R02103 or R02107. No gene is listed for this step.

[Further reactions]
Adenine <=> AMP. AMP + Diphosphate <=> Adenine + 5-Phospho-alpha-D-ribose 1-diphosphate (R00190, EC 2.4.2.7). Catalysed by adenine phosphoribosyltransferase: BMW26_01970.
Hypoxanthine => IMP. IMP + Diphosphate <=> Hypoxanthine + 5-Phospho-alpha-D-ribose 1-diphosphate (R01132, EC 2.4.2.8). Catalysed by hypoxanthine phosphoribosyltransferase: BMW26_02750.
GMP => IMP. IMP + Ammonia + NADP+ <=> GMP + NADPH + H+ (R01134, EC 1.7.1.7). Catalysed by GMP reductase: BMW26_06290.
dGTP => Deoxyguanosine. dGTP + H2O <=> Deoxyguanosine + Triphosphate (R01856, EC 3.1.5.1). Catalysed by dGTPase: BMW26_09860.
dGMP => Deoxyguanosine. dGMP + H2O <=> Deoxyguanosine + Orthophosphate (R01968, EC 3.1.3.5). Catalysed by 5'-nucleotidase: BMW26_04210; 5'-nucleotidase: BMW26_15970.
Deoxyguanosine <=> Guanine. Deoxyguanosine + Orthophosphate <=> Guanine + 2-Deoxy-D-ribose 1-phosphate (R01969, EC 2.4.2.1). Catalysed by purine-nucleoside phosphorylase: BMW26_11430; purine-nucleoside phosphorylase: BMW26_01525.
Guanine => GMP. GMP + Diphosphate <=> Guanine + 5-Phospho-alpha-D-ribose 1-diphosphate (R01229, EC 2.4.2.8). Catalysed by hypoxanthine phosphoribosyltransferase: BMW26_02750.
dGMP <=> dGDP. ATP + dGMP <=> ADP + dGDP (R02090, EC 2.7.4.8). Catalysed by guanylate kinase: BMW26_08605.
Uracil => UMP. UMP + Diphosphate <=> Uracil + 5-Phospho-alpha-D-ribose 1-diphosphate (R00966, EC 2.4.2.9). Catalysed by uracil phosphoribosyltransferase: BMW26_03500; pyrimidine operon attenuation protein / uracil phosphoribosyltransferase: BMW26_08640.
UMP => Uridine. UMP + H2O <=> Uridine + Orthophosphate (R00963, EC 3.1.3.5). Catalysed by 5'-nucleotidase: BMW26_04210; 5'-nucleotidase: BMW26_15970.
CMP => Cytidine. CMP + H2O <=> Cytidine + Orthophosphate (R00511, EC 3.1.3.5). Catalysed by 5'-nucleotidase: BMW26_04210; 5'-nucleotidase: BMW26_15970.
CMP <=> CDP. ATP + CMP <=> ADP + CDP (R00512, EC 2.7.4.25). Catalysed by CMP/dCMP kinase: BMW26_10905.
Cytidine => Uridine. Cytidine + H2O <=> Uridine + Ammonia (R01878, EC 3.5.4.5). Catalysed by cytidine deaminase: BMW26_11510.
dUMP => dUDP. ATP + dUMP <=> ADP + dUDP (R02098, EC 2.7.4.9). Catalysed by dTMP kinase: BMW26_12515.
dUMP => Deoxyuridine. dUMP + H2O <=> Deoxyuridine + Orthophosphate (R02102, EC 3.1.3.5). Catalysed by 5'-nucleotidase: BMW26_04210; 5'-nucleotidase: BMW26_15970.
Deoxyuridine => dUMP. ATP + Deoxyuridine <=> ADP + dUMP (R02099, EC 2.7.1.21). Catalysed by thymidine kinase: BMW26_12600.
dCMP => Deoxycytidine. dCMP + H2O <=> Deoxycytidine + Orthophosphate (R01664, EC 3.1.3.5). Catalysed by 5'-nucleotidase: BMW26_04210; 5'-nucleotidase: BMW26_15970.
dCMP <=> dCDP. ATP + dCMP <=> ADP + dCDP (R01665, EC 2.7.4.25). Catalysed by CMP/dCMP kinase: BMW26_10905.
Deoxycytidine => Deoxyuridine. Deoxycytidine + H2O <=> Deoxyuridine + Ammonia (R02485, EC 3.5.4.5). Catalysed by cytidine deaminase: BMW26_11510.
dCTP => dUTP. dCTP + H2O <=> dUTP + Ammonia (R02325, EC 3.5.4.13). Catalysed by dCTP deaminase: BMW26_16360.
dTMP => Thymidine. dTMP + H2O <=> Thymidine + Orthophosphate (R01569, EC 3.1.3.5). Catalysed by 5'-nucleotidase: BMW26_04210; 5'-nucleotidase: BMW26_15970.
Thymidine => dTMP. ATP + Thymidine <=> ADP + dTMP (R01567, EC 2.7.1.21). Catalysed by thymidine kinase: BMW26_12600.
Thymidine <=> Thymine. Thymidine + Orthophosphate <=> Thymine + 2-Deoxy-D-ribose 1-phosphate (R01570, EC 2.4.2.4). Catalysed by thymidine phosphorylase: BMW26_11505.
dTTP => dTMP. dTTP + H2O <=> dTMP + Diphosphate (R11323, EC 3.6.1.-). Catalysed by nucleoside triphosphate pyrophosphatase: BMW26_11415.
Adenosine <=> Adenine. Adenosine + Orthophosphate <=> Adenine + alpha-D-Ribose 1-phosphate (R01561, EC 2.4.2.1). Catalysed by purine-nucleoside phosphorylase: BMW26_11430; purine-nucleoside phosphorylase: BMW26_01525.
Xanthine => Xanthosine 5'-phosphate. Xanthosine 5'-phosphate + Diphosphate <=> Xanthine + 5-Phospho-alpha-D-ribose 1-diphosphate (R02142, EC 2.4.2.8). Catalysed by hypoxanthine phosphoribosyltransferase: BMW26_02750.
Xanthosine 5'-phosphate => Xanthosine. Xanthosine 5'-phosphate + H2O <=> Xanthosine + Orthophosphate (R02719, EC 3.1.3.5). Catalysed by 5'-nucleotidase: BMW26_04210; 5'-nucleotidase: BMW26_15970.
Xanthosine <=> Xanthine. Xanthosine + Orthophosphate <=> Xanthine + alpha-D-Ribose 1-phosphate (R02297, EC 2.4.2.1). Catalysed by purine-nucleoside phosphorylase: BMW26_11430; purine-nucleoside phosphorylase: BMW26_01525.
UTP => UMP. UTP + H2O <=> UMP + Diphosphate (R00662, EC 3.6.1.-). Catalysed by nucleoside triphosphate pyrophosphatase: BMW26_11415.
CTP => CMP. CTP + H2O <=> CMP + Diphosphate (R00515, EC 3.6.1.-). Catalysed by nucleoside triphosphate pyrophosphatase: BMW26_11415.
XTP => Xanthosine 5'-phosphate. XTP + H2O <=> Xanthosine 5'-phosphate + Diphosphate (R02720, EC 3.6.1.66). Catalysed by XTP/dITP diphosphohydrolase: BMW26_11335.
dIDP <=> dITP. ATP + dIDP <=> ADP + dITP (R03530, EC 2.7.4.6). Catalysed by nucleoside-diphosphate kinase: BMW26_10155.
dITP => 2'-Deoxyinosine 5'-phosphate. dITP + H2O <=> 2'-Deoxyinosine 5'-phosphate + Diphosphate (R03531, EC 3.6.1.66). Catalysed by XTP/dITP diphosphohydrolase: BMW26_11335.
2'-Deoxyinosine 5'-phosphate => Deoxyinosine. 2'-Deoxyinosine 5'-phosphate + H2O <=> Deoxyinosine + Orthophosphate (R12958, EC 3.1.3.5). Catalysed by 5'-nucleotidase: BMW26_04210; 5'-nucleotidase: BMW26_15970.
Deoxyinosine <=> Hypoxanthine. Deoxyinosine + Orthophosphate <=> Hypoxanthine + 2-Deoxy-D-ribose 1-phosphate (R02748, EC 2.4.2.1). Catalysed by purine-nucleoside phosphorylase: BMW26_11430; purine-nucleoside phosphorylase: BMW26_01525.
IDP <=> ITP. ATP + IDP <=> ADP + ITP (R00722, EC 2.7.4.6). Catalysed by nucleoside-diphosphate kinase: BMW26_10155.
dAMP <=> dADP. ATP + dAMP <=> ADP + dADP (R01547, EC 2.7.4.3). Catalysed by adenylate kinase: BMW26_13025.
dAMP => Deoxyadenosine. dAMP + H2O <=> Deoxyadenosine + Orthophosphate (R02088, EC 3.1.3.5). Catalysed by 5'-nucleotidase: BMW26_04210; 5'-nucleotidase: BMW26_15970.
Deoxyadenosine => Deoxyinosine. Deoxyadenosine + H2O <=> Deoxyinosine + Ammonia (R02556, EC 3.5.4.4). Catalysed by adenosine deaminase: BMW26_11500.
Deoxyadenosine <=> Adenine. Deoxyadenosine + Orthophosphate <=> Adenine + 2-Deoxy-D-ribose 1-phosphate (R02557, EC 2.4.2.1). Catalysed by purine-nucleoside phosphorylase: BMW26_11430; purine-nucleoside phosphorylase: BMW26_01525.

[Modules complete in this genome]
Adenine ribonucleotide biosynthesis, IMP => ADP,ATP (M00049)
Guanine ribonucleotide biosynthesis, IMP => GDP,GTP (M00050)
Pyrimidine ribonucleotide biosynthesis, UMP => UDP/UTP,CDP/CTP (M00052)
Deoxyribonucleotide biosynthesis, ADP/GDP/CDP/UDP => dATP/dGTP/dCTP/dUTP (M00053)
Pyrimidine deoxyribonucleotide biosynthesis, UDP => dTTP (M00938)
